160490.10 (emmamglass/PATHGENN): Streptomycin biosynthesis
Organism: Streptococcus pyogenes M1 GAS
7 reactions and 11 genes.
The model file names no subsystems; reactions are grouped by the subsystem or pathway that their identifiers have in BiGG, VMH, KEGG or MetaCyc, so a group may be only a fragment of its pathway.
Identifiers like fmo:C4N19_01680 are KEGG genes, often of other species, which seem to stand in for this genome's matching genes.

- D-Glucose + ATP ⇌ D-glucose-6-phosphate + ADP + H+ in the cytosol. Hexokinase (EC 2.7.1.1, 2.7.1.2), encoded by fmo:C4N19_01680 or pnr:AT302_01195 or ljo:LJ_0195 or myl:C3E77_01360 or spy:SPy_1529.
- Glucose-1-phosphate + TTP ⇌ dTDPglucose + PPi in the cytosol. Dttp:Alpha-D-Glucose-1-Phosphate Thymidylyltransferase (EC 2.7.7.24), encoded by spy:SPy_0933.
- dTDPglucose → H2O + dTDP-4-oxo-6-deoxy-D-glucose in the cytosol. Dtdp-Glucose 4,6-Dehydratase (EC 4.2.1.46), encoded by spy:SPy_0936.
- dTDP-4-oxo-6-deoxy-D-glucose ⇌ dTDP-4-oxo-L-rhamnose in the cytosol. dTDP-4-dehydro-6-deoxy-D-glucose 3,5-epimerase (EC 5.1.3.13), encoded by spy:SPy_0935.
- NADPH + H+ + dTDP-4-oxo-L-rhamnose ⇌ dTDP-rhamnose + NADP in the cytosol. Dtdp-4-Dehydrorhamnose Reductase (EC 1.1.1.133), encoded by spy:SPy_0784.
- Inositol 3-phosphate + H2O → Phosphate + L-Inositol in the cytosol. Myo-Inositol-1(Or 4)-Monophosphatase (EC 3.1.3.25), encoded by spy:SPy_1247.
- NAD + L-Inositol ⇌ 2-Inosose + NADH + H+ in the cytosol. myo-Inositol:NAD+ 2-oxidoreductase (EC 1.1.1.18), encoded by mauu:NCTC10437_03750.

Genes: fmo:C4N19_01680, pnr:AT302_01195, ljo:LJ_0195, myl:C3E77_01360, spy:SPy_1529, spy:SPy_0933, spy:SPy_0935, spy:SPy_0784, spy:SPy_1247, mauu:NCTC10437_03750, spy:SPy_0936